# Cardiolipin Biosynthesis CL(16:0/20:4(5Z,8Z,11Z,14Z)/18:1(9Z)/20:4(5Z,8Z,11Z,14Z)) (SMP0068770, PW069783)

Organism: Mus musculus
Category: Metabolic

## Summary
Cardiolipin (CL) is an important component of the inner mitochondrial membrane where it constitutes about 20% of the total lipid composition. It is essential for the optimal function of numerous enzymes that are involved in mitochondrial energy metabolism (Wikipedia). Cardiolipin biosynthesis occurs mainly in the mitochondria, but there also exists an alternative synthesis route for CDP-diacylglycerol that takes place in the endoplasmic reticulum. This second route may supplement this pathway. All membrane-localized enzymes are coloured dark green in the image. First, dihydroxyacetone phosphate (or glycerone phosphate) from glycolysis is used by the cytosolic enzyme glycerol-3-phosphate dehydrogenase [NAD(+)] to synthesize sn-glycerol 3-phosphate. Second, the mitochondrial outer membrane enzyme glycerol-3-phosphate acyltransferase esterifies an acyl-group to the sn-1 position of sn-glycerol 3-phosphate to form 1-acyl-sn-glycerol 3-phosphate (lysophosphatidic acid or LPA). Third, the enzyme 1-acyl-sn-glycerol-3-phosphate acyltransferase converts LPA into phosphatidic acid (PA or 1,2-diacyl-sn-glycerol 3-phosphate) by esterifying an acyl-group to the sn-2 position of the glycerol backbone. PA is then transferred to the inner mitochondrial membrane to continue cardiolipin synthesis. Fourth, magnesium-dependent phosphatidate cytidylyltransferase catalyzes the conversion of PA into CDP-diacylglycerol. Fifth, CDP-diacylglycerol--glycerol-3-phosphate 3-phosphatidyltransferase synthesizes phosphatidylglycerophosphate (PGP). Sixth, phosphatidylglycerophosphatase and protein-tyrosine phosphatase dephosphorylates PGP to form phosphatidylglycerol (PG). Last, cardiolipin synthase catalyzes the synthesis of cardiolipin by transferring a phosphatidyl group from a second CDP-diacylglycerol to PG. It requires a divalent metal cation cofactor.

## Proteins
Glycerol-3-phosphate acyltransferase 1, mitochondrial (Gpam, Q61586); Phosphatidylglycerophosphatase and protein-tyrosine phosphatase 1 (Ptpmt1, Q66GT5); CDP-diacylglycerol--glycerol-3-phosphate 3-phosphatidyltransferase, mitochondrial (Pgs1, Q8BHF7); Phosphatidate cytidylyltransferase 2 (Cds2, Q99L43); 1-acyl-sn-glycerol-3-phosphate acyltransferase epsilon (Agpat5, Q9D1E8); Cardiolipin synthase (CMP-forming) (Crls1, Q80ZM8); Glycerol-3-phosphate dehydrogenase [NAD(+)], cytoplasmic (Gpd1, P13707)

## Metabolites
Arachidonyl-CoA; CDP-DG(16:0/20:4(5Z,8Z,11Z,14Z)); CDP-DG(18:1(9Z)/20:4(5Z,8Z,11Z,14Z)); CL(16:0/20:4(5Z,8Z,11Z,14Z)/18:1(9Z)/20:4(5Z,8Z,11Z,14Z)); Coenzyme A; Cytidine monophosphate; Cytidine triphosphate; Dihydroxyacetone phosphate; Glycerol 3-phosphate; Hydrogen Ion; LPA(16:0/0:0); NAD; NADH; PA(16:0/20:4(5Z,8Z,11Z,14Z)); PG(16:0/20:4(5Z,8Z,11Z,14Z)); PGP(16:0/20:4(5Z,8Z,11Z,14Z)); Palmityl-CoA; Phosphate; Pyrophosphate; Water

## Reactions and transport
1. NADH + Dihydroxyacetone phosphate + Hydrogen Ion => NAD + Glycerol 3-phosphate; catalysed by Glycerol-3-phosphate dehydrogenase [NAD(+)], cytoplasmic (Gpd1)
2. Palmityl-CoA + Glycerol 3-phosphate => Coenzyme A + LPA(16:0/0:0); catalysed by Glycerol-3-phosphate acyltransferase 1, mitochondrial (Gpam)
3. Arachidonyl-CoA + LPA(16:0/0:0) => Coenzyme A + PA(16:0/20:4(5Z,8Z,11Z,14Z)); catalysed by 1-acyl-sn-glycerol-3-phosphate acyltransferase epsilon (Agpat5)
4. Transport: PA(16:0/20:4(5Z,8Z,11Z,14Z)) [Mitochondrial Outer Membrane] => PA(16:0/20:4(5Z,8Z,11Z,14Z)) [Mitochondrial Inner Membrane]
5. Cytidine triphosphate + PA(16:0/20:4(5Z,8Z,11Z,14Z)) => CDP-DG(16:0/20:4(5Z,8Z,11Z,14Z)) + Pyrophosphate; catalysed by Phosphatidate cytidylyltransferase 2 (Cds2); EC 2.7.7.41
6. CDP-DG(16:0/20:4(5Z,8Z,11Z,14Z)) + Glycerol 3-phosphate => Cytidine monophosphate + PGP(16:0/20:4(5Z,8Z,11Z,14Z)); catalysed by CDP-diacylglycerol--glycerol-3-phosphate 3-phosphatidyltransferase, mitochondrial (Pgs1); EC 2.7.8.5
7. Water + PGP(16:0/20:4(5Z,8Z,11Z,14Z)) => PG(16:0/20:4(5Z,8Z,11Z,14Z)) + Phosphate; catalysed by Phosphatidylglycerophosphatase and protein-tyrosine phosphatase 1 (Ptpmt1)
8. PG(16:0/20:4(5Z,8Z,11Z,14Z)) + CDP-DG(18:1(9Z)/20:4(5Z,8Z,11Z,14Z)) => Cytidine monophosphate + CL(16:0/20:4(5Z,8Z,11Z,14Z)/18:1(9Z)/20:4(5Z,8Z,11Z,14Z)); catalysed by Cardiolipin synthase (CMP-forming) (Crls1)

## Linked pathways
Glycolysis via Dihydroxyacetone phosphate